One subsystem of Path2Models BMID000000141214, a genome-scale metabolic model of Amoebophilus asiaticus (strain 5a2): 7 reactions and 9 genes.
The model assigns no subsystems; reactions are grouped by the KEGG pathway of their KEGG reaction, so a group may be only a fragment of its pathway. Arrows are two-way because the pipeline did not curate directions.

1. ATP:2,3,2',3'-tetrakis(3-hydroxytetradecanoyl)-D-glucosaminyl-beta-D-1,6-glucosaminyl-alpha-phosphate 4-O'-phosphotransferase, EC 2.7.1.130
   H(+) + lipid IVA(4-) + ADP ⇌ lipid A disaccharide + ATP  (intracellular)
   Genes: Aasi_0426 or MetaCyc_GKEN_466_MONOMER
   KEGG R04657

2. UDP-2,3-bis(3-hydroxytetradecanoyl)glucosamine:2,3-bis-(3-hydroxytetradecanoyl)-alpha-D-glucosaminyl-1-phosphate 2,3-bis(3-hydroxytetradecanoyl)-glucosaminyltransferase, EC 2.4.1.182
   H(+) + lipid A disaccharide + UDP ⇌ UDP-2,3-bis(3-hydroxytetradecanoyl)-D-glucosamine(2-) + lipid X(2-)  (intracellular)
   Genes: Aasi_0753 or MetaCyc_GKEN_827_MONOMER
   KEGG R04606

3. UDP-2,3-bis[(3R)-3-hydroxymyristoyl]-alpha-D-glucosamine 2,3-bis[(3R)-3-hydroxymyristoyl]-beta-D-glucosaminyl 1-phosphate phosphohydrolase, EC 3.6.1.54
   2 H(+) + lipid X(2-) + UMP(2-) ⇌ UDP-2,3-bis(3-hydroxytetradecanoyl)-D-glucosamine(2-) + H2O  (intracellular)
   KEGG R04549

4. (3R)-3-hydroxymyristoyl-[acyl-carrier protein]:UDP-3-O-[(3R)-3-hydroxymyristoyl]-alpha-D-glucosamine N-acetyltransferase, EC 2.3.1.191
   UDP-2,3-bis(3-hydroxytetradecanoyl)-D-glucosamine(2-) + holo-[acyl-carrier protein] ⇌ (3R)-3-Hydroxytetradecanoyl-[acyl-carrier protein] + UDP-3-O-[(3R)-3-hydroxytetradecanoyl]-D-glucosamine(1-)  (intracellular)
   Genes: Aasi_0290
   KEGG R04550

5. (R)-3-Hydroxytetradecanoly-[acyl-carrier-protein]:UDP-N-acetyl-glucosamine 3-O-(3-hydroxytetradecanoyl)transferase, EC 2.3.1.129
   UDP-3-O-[(3R)-3-hydroxytetradecanoyl]-N-acetyl-alpha-D-glucosamine + holo-[acyl-carrier protein] ⇌ (3R)-3-Hydroxytetradecanoyl-[acyl-carrier protein] + UDP-N-acetyl-alpha-D-glucosamine(2-)  (intracellular)
   Genes: Aasi_0288
   KEGG R04567

6. UDP-3-O-[(3R)-3-hydroxymyristoyl]-N-acetylglucosamine amidohydrolase, EC 3.5.1.108
   H2O + UDP-3-O-[(3R)-3-hydroxytetradecanoyl]-N-acetyl-alpha-D-glucosamine ⇌ UDP-3-O-[(3R)-3-hydroxytetradecanoyl]-D-glucosamine(1-) + acetate  (intracellular)
   Genes: Aasi_0289 or MetaCyc_GKEN_304_MONOMER
   KEGG R04587

7. R05146, EC 2.3.1.-
   (KDO)2-(lauroyl)-lipid IVA + holo-[acyl-carrier protein] ⇌ a dodecanoyl-[acp] + (KDO)2-lipid IVA  (intracellular)
   Genes: Aasi_0480
   KEGG R05146

Subsystem: Lipopolysaccharide biosynthesis